AGORA2 Klebsiella oxytoca 10 5248: Transport, periplasmatic (part 1 of 3)
Organism: Klebsiella oxytoca 10 5248
459 reactions.
Reactions are grouped by the subsystem they have in other AGORA2 strains.

reaction | equation | compartment | EC | gene rule | PMID
12PPD_Stex: (S)-propane-1,2-diol diffusion extracellular to periplasm | (S)-propane-1,2-diol [extracellular] <=> (S)-propane-1,2-diol [periplasm] | several | - | - | -
12PPDtpp: S-Propane-1,2-diol facilitated transport, periplasmatic | (S)-propane-1,2-diol [periplasm] <=> (S)-propane-1,2-diol [cytoplasm] | several | - | - | -
15DAPtex: 1,5-Diaminopentane diffusion extracellular to periplasm | 1,5-Diaminopentane [extracellular] <=> 1,5-Diaminopentane [periplasm] | several | - | - | -
CADVtpp: Lysine/Cadaverine antiporter, periplasmatic | 1,5-Diaminopentane [cytoplasm] + H+ [periplasm] + L-lysine [periplasm] <=> 1,5-Diaminopentane [periplasm] + H+ [cytoplasm] + L-lysine [cytoplasm] | several | - | - | -
LYSt3pp: L-lysine transport out via proton antiport (cytoplasm to extracellular), periplasmatic | H+ [periplasm] + L-lysine [cytoplasm] => H+ [cytoplasm] + L-lysine [periplasm] | several | - | - | -
LYS_Ltex: L-lysine diffusion extracellular to periplasm | L-lysine [extracellular] <=> L-lysine [periplasm] | several | - | - | -
2DDGLCNtex: 2-Dehydro-3-deoxy-D-gluconate diffusion extracellular to periplasm | 2-Dehydro-3-deoxy-D-gluconate [extracellular] <=> 2-Dehydro-3-deoxy-D-gluconate [periplasm] | several | - | - | -
DDGLCNt2rpp: 2-dehydro-3-deoxy-D-gluconate transport via proton symport, reversible, periplasmatic | 2-Dehydro-3-deoxy-D-gluconate [periplasm] + H+ [periplasm] <=> 2-Dehydro-3-deoxy-D-gluconate [cytoplasm] + H+ [cytoplasm] | several | - | - | -
2DMMQ8tex: 2-Demethylmenaquinone 8 diffusion extracellular to periplasm | 2-Demethylmenaquinone 8 [extracellular] <=> 2-Demethylmenaquinone 8 [periplasm] | several | - | - | -
2DMMQ8abcpp: 2-Demethylmenaquinone 8 uptake via ABC transporter, periplasmatic | 2-Demethylmenaquinone 8 [periplasm] + ATP [cytoplasm] + H2O [cytoplasm] => 2-Demethylmenaquinone 8 [cytoplasm] + ADP [cytoplasm] + H+ [cytoplasm] + phosphate [cytoplasm] | several | - | - | -
2HYOXPLACtex: 2-Hydroxyphenylacetate diffusion extracellular to periplasm | 2-Hydroxyphenylacetate [extracellular] <=> 2-Hydroxyphenylacetate [periplasm] | several | - | - | -
2HYOXPLACt2rpp: 2-Hydroxyphenylacetate transport in via proton symport reversible, periplasmatic | 2-Hydroxyphenylacetate [periplasm] + H+ [periplasm] <=> 2-Hydroxyphenylacetate [cytoplasm] + H+ [cytoplasm] | several | - | - | -
34DHPHAtex: (3,4-dihydroxyphenyl)acetate diffusion extracellular to periplasm | (3,4-dihydroxyphenyl)acetate [extracellular] <=> (3,4-dihydroxyphenyl)acetate [periplasm] | several | - | - | -
34DHPHAt2rpp: (3,4-dihydroxyphenyl)acetate transport in via proton symport reversible, periplasmatic | (3,4-dihydroxyphenyl)acetate [periplasm] + H+ [periplasm] <=> (3,4-dihydroxyphenyl)acetate [cytoplasm] + H+ [cytoplasm] | several | - | - | -
34DHPHEtex: L-dopa diffusion extracellular to periplasm | L-dopa [extracellular] <=> L-dopa [periplasm] | several | - | - | -
DOPA34DHPHEtpp: L-Dopa/Dopamine antiport, periplasmatic | L-dopa [periplasm] + Dopamine [cytoplasm] <=> L-dopa [cytoplasm] + Dopamine [periplasm] | several | - | - | -
DOPAtex: Dopamine diffusion extracellular to periplasm | Dopamine [extracellular] <=> Dopamine [periplasm] | several | - | - | -
3HPHACtex: 3-Hydroxyphenylacetate diffusion extracellular to periplasm | 3-Hydroxyphenylacetate [extracellular] <=> 3-Hydroxyphenylacetate [periplasm] | several | - | - | -
33HPHACt2rpp: 3-Hydroxyphenylacetate transport in via proton symport reversible, periplasmatic | 3-Hydroxyphenylacetate [periplasm] + H+ [periplasm] <=> 3-Hydroxyphenylacetate [cytoplasm] + H+ [cytoplasm] | several | - | - | -
5ASAtex: 5-aminosalicylic acid (Mesalamine) diffusion extracellular to periplasm | 5-Aminosalicylic Acid (Mesalamine) [extracellular] <=> 5-Aminosalicylic Acid (Mesalamine) [periplasm] | several | - | - | -
5ASAppp: 5-aminosalicylic acid permease, periplasmatic | 5-Aminosalicylic Acid (Mesalamine) [periplasm] <=> 5-Aminosalicylic Acid (Mesalamine) [cytoplasm] | several | - | - | -
5FURAtex: 5-Fluorouracil diffusion extracellular to periplasm | 5-Fluorouracil [extracellular] <=> 5-Fluorouracil [periplasm] | several | - | - | -
5FURAtpp: 5-Fluorouracil transport via Faciliated Diffusion, periplasmatic | 5-Fluorouracil [periplasm] <=> 5-Fluorouracil [cytoplasm] | several | - | - | -
7A_CZPtex: 7-Aminoclonazepam diffusion extracellular to periplasm | 7-Aminoclonazepam [extracellular] <=> 7-Aminoclonazepam [periplasm] | several | - | - | -
AC5ASAppp: N-Acetyl-5-Aminosalicylic Acid permease, periplasmatic | N-Acetyl-5-Aminosalicylic Acid [cytoplasm] <=> N-Acetyl-5-Aminosalicylic Acid [periplasm] | several | - | - | -
AC5ASAtex: N-Acetyl-5-Aminosalicylic Acid diffusion extracellular to periplasm | N-Acetyl-5-Aminosalicylic Acid [extracellular] <=> N-Acetyl-5-Aminosalicylic Acid [periplasm] | several | - | - | -
ACALDtex: acetaldehyde diffusion extracellular to periplasm | Acetaldehyde [extracellular] <=> Acetaldehyde [periplasm] | several | - | - | -
ACALDtpp: Acetaldehyde Reversible Transport, periplasmatic | Acetaldehyde [periplasm] <=> Acetaldehyde [cytoplasm] | several | - | - | -
ACGAMtex: N-acetyl-D-glucosamine diffusion extracellular to periplasm | N-acetyl-D-glucosamine [extracellular] <=> N-acetyl-D-glucosamine [periplasm] | several | - | - | -
ACGAMt2pp: N-acetylglucosamine transport via proton symport irreversible, periplasmatic | N-acetyl-D-glucosamine [periplasm] + H+ [periplasm] => N-acetyl-D-glucosamine [cytoplasm] + H+ [cytoplasm] | several | - | - | -
ACGAptspp: N-Acetyl-D-glucosamine transport via PEP:Pyr PTS, periplasmatic | N-acetyl-D-glucosamine [periplasm] + Phosphoenolpyruvate [cytoplasm] => N-acetyl-D-glucosamine 6-phosphate(2-) [cytoplasm] + Pyruvate [cytoplasm] | several | - | - | -
ACISNZDppp: N-Acetylisoniazid permease, periplasmatic | N-Acetylisoniazid [cytoplasm] <=> N-Acetylisoniazid [periplasm] | several | - | - | -
ACISNZDtex: N-Acetylisoniazid diffusion extracellular to periplasm | N-Acetylisoniazid [extracellular] <=> N-Acetylisoniazid [periplasm] | several | - | - | -
ACTN_Rtex: (R)-Acetoin diffusion extracellular to periplasm | (R)-Acetoin [extracellular] <=> (R)-Acetoin [periplasm] | several | - | - | -
ACTNdiffpp: R acetoin diffusion, periplasmatic | (R)-Acetoin [periplasm] <=> (R)-Acetoin [cytoplasm] | several | - | - | -
ACtex: acetate diffusion extracellular to periplasm | Acetate [extracellular] <=> Acetate [periplasm] | several | - | - | -
ACtrpp: acetate transporter, periplasmatic | Acetate [periplasm] <=> Acetate [cytoplasm] | several | - | - | -
ADNtex: Adenosine diffusion extracellular to periplasm | Adenosine [extracellular] <=> Adenosine [periplasm] | several | - | - | -
ADNCNT3tcpp: Adenosine Transport Cnt3, periplasmatic | Adenosine [periplasm] + H+ [periplasm] <=> Adenosine [cytoplasm] + H+ [cytoplasm] | several | - | - | -
ADOCBLtex: Adenosylcobalamin diffusion extracellular to periplasm | Adenosylcobalamin [extracellular] <=> Adenosylcobalamin [periplasm] | several | - | - | -
ADOCBLabcpp: Adenosylcobalamin transport via ABC system, periplasmatic | Adenosylcobalamin [periplasm] + ATP [cytoplasm] + H2O [cytoplasm] => Adenosylcobalamin [cytoplasm] + ADP [cytoplasm] + H+ [cytoplasm] + phosphate [cytoplasm] | several | - | - | -
AKGtex: 2-Oxoglutarate diffusion extracellular to periplasm | 2-Oxoglutarate [extracellular] <=> 2-Oxoglutarate [periplasm] | several | - | - | -
AKGt2rpp: 2-oxoglutarate reversible transport via symport, periplasmatic | 2-Oxoglutarate [periplasm] + H+ [periplasm] <=> 2-Oxoglutarate [cytoplasm] + H+ [cytoplasm] | several | - | - | -
ALAASPtex: L-alanyl-L-aspartate diffusion extracellular to periplasm | L-alanyl-L-aspartate [extracellular] <=> L-alanyl-L-aspartate [periplasm] | several | - | - | -
ALAASPabcpp: L-alanyl-L-aspartate transport via ABC system, periplasmatic | L-alanyl-L-aspartate [periplasm] + ATP [cytoplasm] + H2O [cytoplasm] => ADP [cytoplasm] + L-alanyl-L-aspartate [cytoplasm] + H+ [cytoplasm] + phosphate [cytoplasm] | several | - | - | -
ALAGLNtex: L-alanyl-L-glutamine diffusion extracellular to periplasm | L-alanyl-L-glutamine [extracellular] <=> L-alanyl-L-glutamine [periplasm] | several | - | - | -
ALAGLNabcpp: L-alanyl-L-glutamine transport via ABC system, periplasmatic | L-alanyl-L-glutamine [periplasm] + ATP [cytoplasm] + H2O [cytoplasm] => ADP [cytoplasm] + L-alanyl-L-glutamine [cytoplasm] + H+ [cytoplasm] + phosphate [cytoplasm] | several | - | - | -
ALAGLUtex: L-alanyl-L-glutamate diffusion extracellular to periplasm | L-alanyl-L-glutamate [extracellular] <=> L-alanyl-L-glutamate [periplasm] | several | - | - | -
ALAGLUabcpp: L-alanyl-L-glutamate transport via ABC system, periplasmatic | L-alanyl-L-glutamate [periplasm] + ATP [cytoplasm] + H2O [cytoplasm] => ADP [cytoplasm] + L-alanyl-L-glutamate [cytoplasm] + H+ [cytoplasm] + phosphate [cytoplasm] | several | - | - | -
ALAGLYtex: L-alanylglycine diffusion extracellular to periplasm | L-alanylglycine [extracellular] <=> L-alanylglycine [periplasm] | several | - | - | -
ALAGLYabcpp: L-alanylglycine transport via ABC system, periplasmatic | L-alanylglycine [periplasm] + ATP [cytoplasm] + H2O [cytoplasm] => ADP [cytoplasm] + L-alanylglycine [cytoplasm] + H+ [cytoplasm] + phosphate [cytoplasm] | several | - | - | -
ALAHIStex: L-alanyl-L-histidine diffusion extracellular to periplasm | L-alanyl-L-histidine [extracellular] <=> L-alanyl-L-histidine [periplasm] | several | - | - | -
ALAHISabcpp: L-alanyl-L-histidine transport via ABC system, periplasmatic | L-alanyl-L-histidine [periplasm] + ATP [cytoplasm] + H2O [cytoplasm] => ADP [cytoplasm] + L-alanyl-L-histidine [cytoplasm] + H+ [cytoplasm] + phosphate [cytoplasm] | several | - | - | -
ALALEUtex: L-alanyl-L-leucine diffusion extracellular to periplasm | L-alanyl-L-leucine [extracellular] <=> L-alanyl-L-leucine [periplasm] | several | - | - | -
ALALEUabcpp: L-alanyl-L-leucine transport via ABC system, periplasmatic | L-alanyl-L-leucine [periplasm] + ATP [cytoplasm] + H2O [cytoplasm] => ADP [cytoplasm] + L-alanyl-L-leucine [cytoplasm] + H+ [cytoplasm] + phosphate [cytoplasm] | several | - | - | -
ALATHRtex: L-alanyl-L-threonine diffusion extracellular to periplasm | L-alanyl-L-threonine [extracellular] <=> L-alanyl-L-threonine [periplasm] | several | - | - | -
ALATHRabcpp: L-alanyl-L-threonine transport via ABC system, periplasmatic | L-alanyl-L-threonine [periplasm] + ATP [cytoplasm] + H2O [cytoplasm] => ADP [cytoplasm] + L-alanyl-L-threonine [cytoplasm] + H+ [cytoplasm] + phosphate [cytoplasm] | several | - | - | -
ALA_Dtex: D-alanine diffusion extracellular to periplasm | D-alanine [extracellular] <=> D-alanine [periplasm] | several | - | - | -
DALAt2rpp: D-Alanine Transport via Proton Symport, periplasmatic | D-alanine [periplasm] + H+ [periplasm] <=> D-alanine [cytoplasm] + H+ [cytoplasm] | several | - | - | -
ALA_Ltex: L-alanine diffusion extracellular to periplasm | L-alanine [extracellular] <=> L-alanine [periplasm] | several | - | - | -
ALAPAT4tepp: Transport of Alanine via Pat4, periplasmatic | L-alanine [periplasm] <=> L-alanine [cytoplasm] | several | - | - | -
ALAt2pp: L-alanine transport in via proton symport, periplasmatic | L-alanine [periplasm] + H+ [periplasm] => L-alanine [cytoplasm] + H+ [cytoplasm] | several | - | - | -
ALLTNtex: Allantoin diffusion extracellular to periplasm | Allantoin [extracellular] <=> Allantoin [periplasm] | several | - | - | -
ALLTNt2rpp: Allatoin transport in via proton symport, periplasmatic | Allantoin [periplasm] + H+ [periplasm] <=> Allantoin [cytoplasm] + H+ [cytoplasm] | several | - | - | -
ANZPtex: 7-Amino Nitrozepam diffusion extracellular to periplasm | 7-Amino Nitrozepam [extracellular] <=> 7-Amino Nitrozepam [periplasm] | several | - | - | -
ARAB_Ltex: L-arabinose diffusion extracellular to periplasm | L-arabinose [extracellular] <=> L-arabinose [periplasm] | several | - | - | -
ARBabcpp: L-arabinose transport via ABC system, periplasmatic | L-arabinose [periplasm] + ATP [cytoplasm] + H2O [cytoplasm] => ADP [cytoplasm] + L-arabinose [cytoplasm] + H+ [cytoplasm] + phosphate [cytoplasm] | several | 3.6.3.17 | - | -
ARBt2rpp: L-arabinose transport via proton symport, periplasmatic | L-arabinose [periplasm] + H+ [periplasm] <=> L-arabinose [cytoplasm] + H+ [cytoplasm] | several | - | - | -
ARBTtex: Arbutin diffusion extracellular to periplasm | Arbutin [extracellular] <=> Arbutin [periplasm] | several | - | - | -
ARBTptspp: arbutin transport via PEP:Pyr PTS, periplasmatic | Arbutin [periplasm] + Phosphoenolpyruvate [cytoplasm] => Arbutin 6-phosphate [cytoplasm] + Pyruvate [cytoplasm] | several | - | - | -
ARG_Ltex: L-arginine diffusion extracellular to periplasm | L-arginine [extracellular] <=> L-arginine [periplasm] | several | - | - | -
r1667pp: Y+Lat2 Utilized Transport, periplasmatic | L-arginine [periplasm] + Ornithine [cytoplasm] <=> L-arginine [cytoplasm] + Ornithine [periplasm] | several | - | - | -
ORNabcpp: ornithine transport via ABC system, periplasmatic | ATP [cytoplasm] + H2O [cytoplasm] + Ornithine [periplasm] => ADP [cytoplasm] + H+ [cytoplasm] + Ornithine [cytoplasm] + phosphate [cytoplasm] | several | 3.6.3.21 | - | -
ORNtex: Ornithine diffusion extracellular to periplasm | Ornithine [extracellular] <=> Ornithine [periplasm] | several | - | - | -
ASO3tex: arsenite diffusion extracellular to periplasm | arsenite [extracellular] <=> arsenite [periplasm] | several | - | - | -
ASO3tpp: arsenite transport via diffusion, periplasmatic | arsenite [periplasm] <=> arsenite [cytoplasm] | several | - | - | -
ASO4tex: arsenate diffusion extracellular to periplasm | arsenate [extracellular] <=> arsenate [periplasm] | several | - | - | -
ASO4tpp: Arsenate transport via permease, periplasmatic | arsenate [periplasm] <=> arsenate [cytoplasm] | several | - | - | -
ASP_Ltex: L-aspartate diffusion extracellular to periplasm | L-aspartate [extracellular] <=> L-aspartate [periplasm] | several | - | - | -
ASPabcpp: L-aspartate transport via ABC system, periplasmatic | L-aspartate [periplasm] + ATP [cytoplasm] + H2O [cytoplasm] => ADP [cytoplasm] + L-aspartate [cytoplasm] + H+ [cytoplasm] + phosphate [cytoplasm] | several | 3.6.3.21 | - | -
ASPt2_2ipp: Aspartate transport via proton symport (2 H) irreversible, periplasmatic | L-aspartate [periplasm] + 2 H+ [periplasm] => L-aspartate [cytoplasm] + 2 H+ [cytoplasm] | several | - | - | -
ASPt2_3pp: L-asparate transport via proton symport (3 H), periplasmatic | L-aspartate [periplasm] + 3 H+ [periplasm] => L-aspartate [cytoplasm] + 3 H+ [cytoplasm] | several | - | - | -
ASPt2pp: L-aspartate transport in via proton symport, periplasmatic | L-aspartate [periplasm] + H+ [periplasm] => L-aspartate [cytoplasm] + H+ [cytoplasm] | several | - | - | -
BTD_RRtex: R 2 3 Butanediol diffusion extracellular to periplasm | R R 2 3 Butanediol [extracellular] <=> R R 2 3 Butanediol [periplasm] | several | - | - | -
BTDt1_RRpp: R R butanediol transport inout via diffusion reversible, periplasmatic | R R 2 3 Butanediol [cytoplasm] <=> R R 2 3 Butanediol [periplasm] | several | - | - | -
BUTSO3tex: butanesulfonate diffusion extracellular to periplasm | butanesulfonate [extracellular] <=> butanesulfonate [periplasm] | several | - | - | -
BUTSO3abcpp: butanesulfonate transport via ABC system, periplasmatic | ATP [cytoplasm] + butanesulfonate [periplasm] + H2O [cytoplasm] => ADP [cytoplasm] + butanesulfonate [cytoplasm] + H+ [cytoplasm] + phosphate [cytoplasm] | several | - | - | -
CA2tex: calcium(2+) diffusion extracellular to periplasm | calcium(2+) [extracellular] <=> calcium(2+) [periplasm] | several | 3.6.3.8 | - | -
CAt4ipp: Calcium transport via proton antiport, irreversible, periplasmatic | calcium(2+) [periplasm] + H+ [cytoplasm] => calcium(2+) [cytoplasm] + H+ [periplasm] | several | - | - | -
CBL1tex: Cob(I)alamin diffusion extracellular to periplasm | Cob(I)alamin [extracellular] <=> Cob(I)alamin [periplasm] | several | - | - | -
CBL1abcpp: Cob(1)alamin transport via ABC system, periplasmatic | ATP [cytoplasm] + Cob(I)alamin [periplasm] + H2O [cytoplasm] => ADP [cytoplasm] + Cob(I)alamin [cytoplasm] + H+ [cytoplasm] + phosphate [cytoplasm] | several | 3.6.3.33 | - | -
CBL2tex: Cob(II)alamin diffusion extracellular to periplasm | Cob(II)alamin [extracellular] <=> Cob(II)alamin [periplasm] | several | - | - | -
CBL2abcpp: Cob(II)alamin transport via ABC system, periplasmatic | ATP [cytoplasm] + Cob(II)alamin [periplasm] + H2O [cytoplasm] => ADP [cytoplasm] + Cob(II)alamin [cytoplasm] + H+ [cytoplasm] + phosphate [cytoplasm] | several | - | - | -
CD2abc1pp: cadmium transport out via ABC system, periplasmatic | ATP [cytoplasm] + Cadmium [cytoplasm] + H2O [cytoplasm] => ADP [cytoplasm] + Cadmium [periplasm] + H+ [cytoplasm] + phosphate [cytoplasm] | several | - | - | -
CD2tex: Cadmium diffusion extracellular to periplasm | Cadmium [extracellular] <=> Cadmium [periplasm] | several | - | - | -
CELLBtex: cellobiose diffusion extracellular to periplasm | cellobiose [extracellular] <=> cellobiose [periplasm] | several | - | - | -
CELBptspp: cellobiose transport via PEPPyr PTS, periplasmatic | cellobiose [periplasm] + Phosphoenolpyruvate [cytoplasm] => 6-Phospho-beta-D-glucosyl-(1,4)-D-glucose [cytoplasm] + Pyruvate [cytoplasm] | several | - | - | -
CGLYtex: L-cysteinylglycine diffusion extracellular to periplasm | L-cysteinylglycine [extracellular] <=> L-cysteinylglycine [periplasm] | several | - | - | -
CGLYabcpp: L-cysteinylglycine transport via ABC system, periplasmatic | ATP [cytoplasm] + L-cysteinylglycine [periplasm] + H2O [cytoplasm] => ADP [cytoplasm] + L-cysteinylglycine [cytoplasm] + H+ [cytoplasm] + phosphate [cytoplasm] | several | - | - | -
CHLPHNCLtex: Chloramphenicol diffusion extracellular to periplasm | Chloramphenicol [extracellular] <=> Chloramphenicol [periplasm] | several | - | - | -
CHOLtex: Choline diffusion extracellular to periplasm | Choline [extracellular] <=> Choline [periplasm] | several | - | - | -
CHLt2rpp: choline transport via proton symport, reversible, periplasmatic | Choline [periplasm] + H+ [periplasm] <=> Choline [cytoplasm] + H+ [cytoplasm] | several | - | - | -
CITtex: Citrate diffusion extracellular to periplasm | Citrate [extracellular] <=> Citrate [periplasm] | several | - | - | -
CITt2pp: citrate transport in via proton symport, periplasmatic | Citrate [periplasm] + H+ [periplasm] => Citrate [cytoplasm] + H+ [cytoplasm] | several | - | - | -
FEDCabcpp: iron (III) dicitrate transport via ABC system, periplasmatic | ATP [cytoplasm] + 2 Citrate [periplasm] + Fe3+ [periplasm] + H2O [cytoplasm] => ADP [cytoplasm] + 2 Citrate [cytoplasm] + Fe3+ [cytoplasm] + H+ [cytoplasm] + phosphate [cytoplasm] | several | - | - | -
CLtex: Chloride diffusion extracellular to periplasm | Chloride [extracellular] <=> Chloride [periplasm] | several | - | - | -
r2137pp: Major Facilitator(MFS) TCDB:2.A.1.14.6, periplasmatic | Chloride [periplasm] <=> Chloride [cytoplasm] | several | - | - | -
CO2tex: carbon dioxide diffusion extracellular to periplasm | CO2 [extracellular] <=> CO2 [periplasm] | several | - | - | -
CO2tpp: CO2 Transporter via Diffusion, periplasmatic | CO2 [periplasm] <=> CO2 [cytoplasm] | several | - | - | -
COBALT2tex: Co2+ diffusion extracellular to periplasm | Co2+ [extracellular] <=> Co2+ [periplasm] | several | - | - | -
COBALTt5pp: cobalt transport in/out via permease (no H+), periplasmatic | Co2+ [cytoplasm] <=> Co2+ [periplasm] | several | - | - | -
CSNtex: cytosine diffusion extracellular to periplasm | cytosine [extracellular] <=> cytosine [periplasm] | several | - | - | -
CSNt2pp: cytosine transport in via proton symport, periplasmatic | cytosine [periplasm] + H+ [periplasm] => cytosine [cytoplasm] + H+ [cytoplasm] | several | - | - | -
CU2tex: Cu2+ diffusion extracellular to periplasm | Cu2+ [extracellular] <=> Cu2+ [periplasm] | several | - | - | -
Cuabcpp: Copper transport via ABC system, periplasmatic | ATP [cytoplasm] + Cu2+ [periplasm] + H2O [cytoplasm] => ADP [cytoplasm] + Cu2+ [cytoplasm] + H+ [cytoplasm] + phosphate [cytoplasm] | several | - | - | -
Cut1pp: Copper export via ATPase, periplasmatic | ATP [cytoplasm] + Cu2+ [cytoplasm] + H2O [cytoplasm] => ADP [cytoplasm] + Cu2+ [periplasm] + H+ [cytoplasm] + phosphate [cytoplasm] | several | - | - | -
CYNTtex: Cyanate diffusion extracellular to periplasm | Cyanate [extracellular] <=> Cyanate [periplasm] | several | - | - | -
CYNTt2pp: Cyanate transport via proton symport, periplasmatic | Cyanate [periplasm] + H+ [periplasm] => Cyanate [cytoplasm] + H+ [cytoplasm] | several | - | - | -
CYTDtex: Cytidine diffusion extracellular to periplasm | Cytidine [extracellular] <=> Cytidine [periplasm] | several | - | - | -
CYTDt2rpp: Cytidine Transport in via Proton Symport, Reversible, periplasmatic | Cytidine [periplasm] + H+ [periplasm] <=> Cytidine [cytoplasm] + H+ [cytoplasm] | several | - | - | -
CZPtex: Clonazepam diffusion extracellular to periplasm | Clonazepam [extracellular] <=> Clonazepam [periplasm] | several | - | - | -
DACTt3pp: diacetyl transport out via proton antiport, periplasmatic | Diacetyl [cytoplasm] + H+ [periplasm] => Diacetyl [periplasm] + H+ [cytoplasm] | several | - | - | -
DIACTtex: Diacetyl diffusion extracellular to periplasm | Diacetyl [extracellular] <=> Diacetyl [periplasm] | several | - | - | -
DAD_2tex: 2-deoxyadenosine diffusion extracellular to periplasm | 2-deoxyadenosine [extracellular] <=> 2-deoxyadenosine [periplasm] | several | - | - | -
DADNt2rpp: deoxyadenosine transport in via proton symport reversible, periplasmatic | 2-deoxyadenosine [periplasm] + H+ [periplasm] <=> 2-deoxyadenosine [cytoplasm] + H+ [cytoplasm] | several | - | - | -
DCYTtex: Deoxycytidine diffusion extracellular to periplasm | Deoxycytidine [extracellular] <=> Deoxycytidine [periplasm] | several | - | - | -
DCYTt2rpp: deoxycytidine transport in via proton symport reversible, periplasmatic | Deoxycytidine [periplasm] + H+ [periplasm] <=> Deoxycytidine [cytoplasm] + H+ [cytoplasm] | several | - | - | -
DDCAtex: laurate diffusion extracellular to periplasm | laurate [extracellular] <=> laurate [periplasm] | several | - | - | -
DDCAtpp: Fatty acid (dodecanoate) transport via facilitated irreversible diffusion, periplasmatic | laurate [periplasm] <=> laurate [cytoplasm] | several | - | - | -
DFDCYTDtex: Gemcitabine diffusion extracellular to periplasm | Gemcitabine [extracellular] <=> Gemcitabine [periplasm] | several | - | - | -
DFDCYTDDepp: Cytidine Deaminase (Gemcitabine), periplasmatic | Gemcitabine + H2O + H+ => 2,2-Difluorodeoxyuridine + Ammonium | periplasm | - | - | -
DFDURItex: 2,2-Difluorodeoxyuridine diffusion extracellular to periplasm | 2,2-Difluorodeoxyuridine [extracellular] <=> 2,2-Difluorodeoxyuridine [periplasm] | several | - | - | -
DGSNtex: Deoxyguanosine diffusion extracellular to periplasm | Deoxyguanosine [extracellular] <=> Deoxyguanosine [periplasm] | several | - | - | -
DGSNt2pp: deoxyguanosine transport in via proton symport, periplasmatic | Deoxyguanosine [periplasm] + H+ [periplasm] => Deoxyguanosine [cytoplasm] + H+ [cytoplasm] | several | - | - | -
DHCINNMtex: 2,3-dihydroxicinnamic acid diffusion extracellular to periplasm | 2,3-dihydroxicinnamic acid [extracellular] <=> 2,3-dihydroxicinnamic acid [periplasm] | several | - | - | -
DHCINNMt2rpp: 2,3-dihydroxicinnamic acid transport in via proton symport reversible, periplasmatic | 2,3-dihydroxicinnamic acid [periplasm] + H+ [periplasm] <=> 2,3-dihydroxicinnamic acid [cytoplasm] + H+ [cytoplasm] | several | - | - | -
DHPPPNtex: 3-(2,3-Dihydroxyphenyl)propanoate diffusion extracellular to periplasm | 3-(2,3-Dihydroxyphenyl)propanoate [extracellular] <=> 3-(2,3-Dihydroxyphenyl)propanoate [periplasm] | several | - | - | -
DHPPPNt2rpp: 3-(2,3-Dihydroxyphenyl)propanoate transport in via proton symport reversible, periplasmatic | 3-(2,3-Dihydroxyphenyl)propanoate [periplasm] + H+ [periplasm] <=> 3-(2,3-Dihydroxyphenyl)propanoate [cytoplasm] + H+ [cytoplasm] | several | - | - | -
DINtex: Deoxyinosine diffusion extracellular to periplasm | Deoxyinosine [extracellular] <=> Deoxyinosine [periplasm] | several | - | - | -
DINSt2pp: deoxyinosine transport in via proton symport, periplasmatic | Deoxyinosine [periplasm] + H+ [periplasm] => Deoxyinosine [cytoplasm] + H+ [cytoplasm] | several | - | - | -
DMSOtex: Dimethyl sulfoxide diffusion extracellular to periplasm | Dimethyl sulfoxide [extracellular] <=> Dimethyl sulfoxide [periplasm] | several | - | - | -
DMStex: Dimethyl sulfide diffusion extracellular to periplasm | Dimethyl sulfide [extracellular] <=> Dimethyl sulfide [periplasm] | several | - | - | -
DRIBtex: 2-deoxy-D-ribose diffusion extracellular to periplasm | 2-deoxy-D-ribose [extracellular] <=> 2-deoxy-D-ribose [periplasm] | several | - | - | -
DRIBabcpp: Deoxyribose transport via ABC system, periplasmatic | ATP [cytoplasm] + 2-deoxy-D-ribose [periplasm] + H2O [cytoplasm] => ADP [cytoplasm] + 2-deoxy-D-ribose [cytoplasm] + H+ [cytoplasm] + phosphate [cytoplasm] | several | - | - | -
DURItex: Deoxyuridine diffusion extracellular to periplasm | Deoxyuridine [extracellular] <=> Deoxyuridine [periplasm] | several | - | - | -
DURIt2pp: deoxyuridine transport in via proton symport, periplasmatic | Deoxyuridine [periplasm] + H+ [periplasm] => Deoxyuridine [cytoplasm] + H+ [cytoplasm] | several | - | - | -
ETHAtex: etha[c] diffusion extracellular to periplasm | Ethanolamine [extracellular] <=> Ethanolamine [periplasm] | several | - | - | -
ETHAt2pp: Ethanolamine transport in via proton symport, periplasmatic | Ethanolamine [periplasm] + H+ [periplasm] => Ethanolamine [cytoplasm] + H+ [cytoplasm] | several | - | - | -
ETHSO3tex: ethanesulfonate diffusion extracellular to periplasm | ethanesulfonate [extracellular] <=> ethanesulfonate [periplasm] | several | - | - | -
ETHSO3abcpp: ethanesulfonate transport via ABC system, periplasmatic | ATP [cytoplasm] + ethanesulfonate [periplasm] + H2O [cytoplasm] => ADP [cytoplasm] + ethanesulfonate [cytoplasm] + H+ [cytoplasm] + phosphate [cytoplasm] | several | - | - | -
ETOHtex: ethanol diffusion extracellular to periplasm | Ethanol [extracellular] <=> Ethanol [periplasm] | several | - | - | -
ETOHt2rpp: ethanol reversible transport via proton symport, periplasmatic | Ethanol [periplasm] + H+ [periplasm] <=> Ethanol [cytoplasm] + H+ [cytoplasm] | several | - | - | -